Riboflavin metabolism - Salmonella enterica subsp. enterica serovar Typhi Ty21a
KEGG pathway sent00740
Organism: Salmonella enterica subsp. enterica serovar Typhi Ty21a (Prokaryotes > Bacteria > Enterobacteria > Salmonella)
The steps and any description are KEGG's general ones. This genome's genes are matched to them by orthology.
Class: Metabolism > Metabolism of cofactors and vitamins

## Riboflavin biosynthesis, plants and bacteria, GTP => riboflavin/FMN/FAD (module M00125, complete in this genome)
Step 1: GTP => 2,5-Diamino-6-(5-phospho-D-ribosylamino)pyrimidin-4(3H)-one. GTP + 4 H2O <=> Formate + 2,5-Diamino-6-(5-phospho-D-ribosylamino)pyrimidin-4(3H)-one + 2 Orthophosphate (R00425, EC 3.5.4.25). Catalysed by GTP cyclohydrolase II: ribA (TY21A_08235).
Step 2: 2,5-Diamino-6-(5-phospho-D-ribosylamino)pyrimidin-4(3H)-one => 5-Amino-6-(5'-phosphoribosylamino)uracil. 2,5-Diamino-6-(5-phospho-D-ribosylamino)pyrimidin-4(3H)-one + H2O <=> 5-Amino-6-(5'-phosphoribosylamino)uracil + Ammonia (R03459, EC 3.5.4.26). Catalysed by diaminohydroxyphosphoribosylaminopyrimidine deaminase / 5-amino-6-(5-phosphoribosylamino)uracil reductase: ribD (TY21A_12415).
Step 3: 5-Amino-6-(5'-phosphoribosylamino)uracil => 5-Amino-6-(5'-phospho-D-ribitylamino)uracil. 5-Amino-6-(5'-phospho-D-ribitylamino)uracil + NADP+ <=> 5-Amino-6-(5'-phosphoribosylamino)uracil + NADPH + H+ (R03458, EC 1.1.1.193). Catalysed by diaminohydroxyphosphoribosylaminopyrimidine deaminase / 5-amino-6-(5-phosphoribosylamino)uracil reductase: ribD.
Step 4: 5-Amino-6-(5'-phospho-D-ribitylamino)uracil => 5-Amino-6-(1-D-ribitylamino)uracil. 5-Amino-6-(5'-phospho-D-ribitylamino)uracil + H2O <=> 5-Amino-6-(1-D-ribitylamino)uracil + Orthophosphate (R07280, EC 3.1.3.104). Catalysed by FMN hydrolase / 5-amino-6-(5-phospho-D-ribitylamino)uracil phosphatase: TY21A_10300; FMN hydrolase / 5-amino-6-(5-phospho-D-ribitylamino)uracil phosphatase: TY21A_16965.
Step 5: New starting compound: D-Ribulose 5-phosphate => L-3,4-Dihydroxybutan-2-one 4-phosphate. D-Ribulose 5-phosphate <=> L-3,4-Dihydroxybutan-2-one 4-phosphate + Formate (R07281, EC 4.1.99.12). Catalysed by 3,4-dihydroxy 2-butanone 4-phosphate synthase: ribB (TY21A_15770).
Step 6: 5-Amino-6-(1-D-ribitylamino)uracil + L-3,4-Dihydroxybutan-2-one 4-phosphate => 6,7-Dimethyl-8-(D-ribityl)lumazine. 5-Amino-6-(1-D-ribitylamino)uracil + L-3,4-Dihydroxybutan-2-one 4-phosphate <=> 6,7-Dimethyl-8-(D-ribityl)lumazine + 2 H2O + Orthophosphate (R04457, EC 2.5.1.78). Catalysed by 6,7-dimethyl-8-ribityllumazine synthase: ribH (TY21A_12410).
Step 7: 6,7-Dimethyl-8-(D-ribityl)lumazine => Riboflavin. 2 6,7-Dimethyl-8-(D-ribityl)lumazine <=> Riboflavin + 5-Amino-6-(1-D-ribitylamino)uracil (R00066, EC 2.5.1.9). Catalysed by riboflavin synthase: TY21A_06565.
Step 8: Riboflavin => FMN. ATP + Riboflavin <=> ADP + FMN (R00549, EC 2.7.1.26). Catalysed by riboflavin kinase / FMN adenylyltransferase: TY21A_00245.
Step 9: FMN => FAD. ATP + FMN <=> Diphosphate + FAD (R00161, EC 2.7.7.2). Catalysed by riboflavin kinase / FMN adenylyltransferase: TY21A_00245.

## Further reactions
  FMN => Riboflavin. FMN + H2O <=> Riboflavin + Orthophosphate (R00548, EC 3.1.3.102, 3.1.3.2). Catalysed by acid phosphatase (class B): aphA (TY21A_21120); acid phosphatase (class A): TY21A_21490; FMN hydrolase / 5-amino-6-(5-phospho-D-ribitylamino)uracil phosphatase: TY21A_10300; FMN hydrolase / 5-amino-6-(5-phospho-D-ribitylamino)uracil phosphatase: TY21A_16965.
  Riboflavin => Reduced riboflavin. Reduced riboflavin + NADP+ <=> Riboflavin + NADPH + H+ (R05707, EC 1.5.1.41). Catalysed by NAD(P)H-flavin reductase: fre (TY21A_16815).
  FMN => Reduced FMN. Reduced FMN + NAD+ <=> FMN + NADH + H+ (R05705, EC 1.5.1.36, 1.5.1.41). Catalysed by flavin reductase (NADH): TY21A_09270; NAD(P)H-flavin reductase: fre.
  Dimethylallyl phosphate + Reduced FMN => Prenylated FMNH2. Dimethylallyl phosphate + Reduced FMN <=> Prenylated FMNH2 + Orthophosphate (R11225, EC 2.5.1.129). Catalysed by flavin prenyltransferase: TY21A_02585, TY21A_14260.
  Riboflavin => Reduced riboflavin. Reduced riboflavin + NAD+ <=> Riboflavin + NADH + H+ (R09750, EC 1.5.1.36, 1.5.1.41). Catalysed by flavin reductase (NADH): TY21A_09270; NAD(P)H-flavin reductase: fre.
  FAD => FADH2. FADH2 + NAD+ <=> FAD + NADH + H+ (R09748, EC 1.5.1.36). Catalysed by flavin reductase (NADH): TY21A_09270.
  Dimethylallyl diphosphate => Dimethylallyl phosphate. Dimethylallyl diphosphate + H2O <=> Dimethylallyl phosphate + Orthophosphate (R12896, EC 3.6.1.-). Catalysed by ADP-ribose diphosphatase: nudF (TY21A_15720); phosphatase NudJ: TY21A_08565.
  Prenol => Dimethylallyl phosphate. Prenol + ATP <=> Dimethylallyl phosphate + ADP (R12897, EC 2.7.1.-). Catalysed by hydroxyethylthiazole kinase: TY21A_03620.

## Modules complete in this genome
  Riboflavin biosynthesis, plants and bacteria, GTP => riboflavin/FMN/FAD (M00125)
